One subsystem of The Consensus Genome-Scale Metabolic Model of Yeast (vttresearch/Comp2GPR), a genome-scale metabolic model of Saccharomyces cerevisiae S288C: 365 reactions and 21 genes (part 3 of 3).

239. D-Glyceraldehyde:NAD+ oxidoreductase, EC 1.2.1.3
   D-glyceraldehyde + H2O + NAD ⇌ 2 H+ + NADH + D-Glycerate  (cytoplasm)
   Note: added after new annotation (PR #142)

240. Glycerol-2-phosphate phosphohydrolase, EC 3.1.3.19
   H2O + glycerol 2-phosphate(2-) → glycerol + phosphate  (cytoplasm)
   Note: added after the Biolog update (PR #149); rhea:13105;glycerol 2-phosphate(2-)_P Source

241. glycerol-1-phosphate phosphohydrolase
   H2O + glycerol 1-phosphate → glycerol + phosphate  (cytoplasm)
   Genes: GPP2 [YER062C] or GPP1 [YIL053W]
   Note: added after the Biolog update (PR #149); glycerol 1-phosphate_P Source

242. PA phosphatase (1-16:0, 2-16:1), vacuolar membrane, EC 3.1.3.4, 3.1.3.81
   phosphatidate (1-16:0, 2-16:1) + H2O → phosphate + diglyceride (1-16:0, 2-16:1) + 2 H+  (vacuolar membrane)
   Evidence: PMID 22345606
   Note: model.S(1658,1044) curated (PR #222)

243. PA phosphatase (1-16:0, 2-18:1), vacuolar membrane, EC 3.1.3.4, 3.1.3.81
   H2O + phosphatidate (1-16:0, 2-18:1) → phosphate + diglyceride (1-16:0, 2-18:1) + 2 H+  (vacuolar membrane)
   Evidence: PMID 22345606
   Note: model.S(1658,1045) curated (PR #222)

244. PA phosphatase (1-16:1, 2-16:1), vacuolar membrane, EC 3.1.3.4, 3.1.3.81
   H2O + phosphatidate (1-16:1, 2-16:1) → phosphate + diglyceride (1-16:1, 2-16:1) + 2 H+  (vacuolar membrane)
   Evidence: PMID 22345606
   Note: model.S(1658,1046) curated (PR #222)

245. PA phosphatase (1-16:1, 2-18:1), vacuolar membrane, EC 3.1.3.4, 3.1.3.81
   H2O + phosphatidate (1-16:1, 2-18:1) → phosphate + diglyceride (1-16:1, 2-18:1) + 2 H+  (vacuolar membrane)
   Evidence: PMID 22345606
   Note: model.S(1658,1047) curated (PR #222)

246. PA phosphatase (1-18:0, 2-16:1), vacuolar membrane, EC 3.1.3.4, 3.1.3.81
   H2O + phosphatidate (1-18:0, 2-16:1) → phosphate + diglyceride (1-18:0, 2-16:1) + 2 H+  (vacuolar membrane)
   Evidence: PMID 22345606
   Note: model.S(1658,1048) curated (PR #222)

247. PA phosphatase (1-18:0, 2-18:1), vacuolar membrane, EC 3.1.3.4, 3.1.3.81
   H2O + phosphatidate (1-18:0, 2-18:1) → phosphate + diglyceride (1-18:0, 2-18:1) + 2 H+  (vacuolar membrane)
   Evidence: PMID 22345606
   Note: model.S(1658,1049) curated (PR #222)

248. PA phosphatase (1-18:1, 2-16:1), vacuolar membrane, EC 3.1.3.4, 3.1.3.81
   H2O + phosphatidate (1-18:1, 2-16:1) → phosphate + diglyceride (1-18:1, 2-16:1) + 2 H+  (vacuolar membrane)
   Evidence: PMID 22345606
   Note: model.S(1658,1050) curated (PR #222)

249. PA phosphatase (1-18:1, 2-18:1), vacuolar membrane, EC 3.1.3.4, 3.1.3.81
   H2O + phosphatidate (1-18:1, 2-18:1) → phosphate + diglyceride (1-18:1, 2-18:1) + 2 H+  (vacuolar membrane)
   Evidence: PMID 22345606
   Note: model.S(1658,1051) curated (PR #222)

250. PA phosphatase (1-16:0, 2-16:1), Golgi membrane, EC 3.1.3.-, 3.1.3.4
   phosphatidate (1-16:0, 2-16:1) + H2O → phosphate + diglyceride (1-16:0, 2-16:1) + 2 H+  (Golgi membrane)
   Evidence: PMID 22345606
   Note: model.S(1640,1052) curated (PR #222)

251. PA phosphatase (1-16:0, 2-18:1), Golgi membrane, EC 3.1.3.-, 3.1.3.4
   H2O + phosphatidate (1-16:0, 2-18:1) → phosphate + diglyceride (1-16:0, 2-18:1) + 2 H+  (Golgi membrane)
   Evidence: PMID 22345606
   Note: model.S(1640,1053) curated (PR #222)

252. PA phosphatase (1-16:1, 2-16:1), Golgi membrane, EC 3.1.3.-, 3.1.3.4
   H2O + phosphatidate (1-16:1, 2-16:1) → phosphate + diglyceride (1-16:1, 2-16:1) + 2 H+  (Golgi membrane)
   Evidence: PMID 22345606
   Note: model.S(1640,1054) curated (PR #222)

253. PA phosphatase (1-16:1, 2-18:1), Golgi membrane, EC 3.1.3.-, 3.1.3.4
   H2O + phosphatidate (1-16:1, 2-18:1) → phosphate + diglyceride (1-16:1, 2-18:1) + 2 H+  (Golgi membrane)
   Evidence: PMID 22345606
   Note: model.S(1640,1055) curated (PR #222)

254. PA phosphatase (1-18:0, 2-16:1), Golgi membrane, EC 3.1.3.-, 3.1.3.4
   H2O + phosphatidate (1-18:0, 2-16:1) → phosphate + diglyceride (1-18:0, 2-16:1) + 2 H+  (Golgi membrane)
   Evidence: PMID 22345606
   Note: model.S(1640,1056) curated (PR #222)

255. PA phosphatase (1-18:0, 2-18:1), Golgi membrane, EC 3.1.3.-, 3.1.3.4
   H2O + phosphatidate (1-18:0, 2-18:1) → phosphate + diglyceride (1-18:0, 2-18:1) + 2 H+  (Golgi membrane)
   Evidence: PMID 22345606
   Note: model.S(1640,1057) curated (PR #222)

256. PA phosphatase (1-18:1, 2-16:1), Golgi membrane, EC 3.1.3.-, 3.1.3.4
   H2O + phosphatidate (1-18:1, 2-16:1) → phosphate + diglyceride (1-18:1, 2-16:1) + 2 H+  (Golgi membrane)
   Evidence: PMID 22345606
   Note: model.S(1640,1058) curated (PR #222)

257. PA phosphatase (1-18:1, 2-18:1), Golgi membrane, EC 3.1.3.-, 3.1.3.4
   H2O + phosphatidate (1-18:1, 2-18:1) → phosphate + diglyceride (1-18:1, 2-18:1) + 2 H+  (Golgi membrane)
   Evidence: PMID 22345606
   Note: model.S(1640,1059) curated (PR #222)

258. diacylglycerol acyltransferase (1-16:0, 2-16:1, 3-16:0), lipid particle, EC 2.3.1.20, 2.3.1.22
   palmitoyl-CoA + diglyceride (1-16:0, 2-16:1) → coenzyme A + triglyceride (1-16:0, 2-16:1, 3-16:0)  (lipid particle)
   Evidence: PMID 22345606

259. TAG lipase (1-16:0, 2-16:1, 3-16:0), lipid particle, EC 3.1.1.-, 3.1.1.3
   triglyceride (1-16:0, 2-16:1, 3-16:0) + H2O → H+ + palmitate + diglyceride (1-16:0, 2-16:1)  (lipid particle)
   Genes: AYR1 [YIL124W] or TGL1 [YKL140W] or LDH1 [YBR204C] or LIH1 [YJR107W] or TGL3 [YMR313C] or TGL4 [YKR089C] or TGL5 [YOR081C]
   Evidence: PMID 22345606

260. diacylglycerol acyltransferase (1-16:0, 2-16:1, 3-16:1), lipid particle, EC 2.3.1.20, 2.3.1.22
   palmitoleoyl-CoA(4-) + diglyceride (1-16:0, 2-16:1) → coenzyme A + triglyceride (1-16:0, 2-16:1, 3-16:1)  (lipid particle)
   Evidence: PMID 22345606

261. TAG lipase (1-16:0, 2-16:1, 3-16:1), lipid particle, EC 3.1.1.-, 3.1.1.3
   triglyceride (1-16:0, 2-16:1, 3-16:1) + H2O → H+ + palmitoleate + diglyceride (1-16:0, 2-16:1)  (lipid particle)
   Genes: AYR1 [YIL124W] or TGL1 [YKL140W] or LDH1 [YBR204C] or LIH1 [YJR107W] or TGL3 [YMR313C] or TGL4 [YKR089C] or TGL5 [YOR081C]
   Evidence: PMID 22345606

262. diacylglycerol acyltransferase (1-16:0, 2-16:1, 3-18:0), lipid particle, EC 2.3.1.20, 2.3.1.22
   stearoyl-CoA + diglyceride (1-16:0, 2-16:1) → coenzyme A + triglyceride (1-16:0, 2-16:1, 3-18:0)  (lipid particle)
   Evidence: PMID 22345606

263. TAG lipase (1-16:0, 2-16:1, 3-18:0), lipid particle, EC 3.1.1.-, 3.1.1.3
   triglyceride (1-16:0, 2-16:1, 3-18:0) + H2O → H+ + stearate + diglyceride (1-16:0, 2-16:1)  (lipid particle)
   Genes: AYR1 [YIL124W] or TGL1 [YKL140W] or LDH1 [YBR204C] or LIH1 [YJR107W] or TGL3 [YMR313C] or TGL4 [YKR089C] or TGL5 [YOR081C]
   Evidence: PMID 22345606

264. diacylglycerol acyltransferase (1-16:0, 2-16:1, 3-18:1), lipid particle, EC 2.3.1.20, 2.3.1.22
   oleoyl-CoA + diglyceride (1-16:0, 2-16:1) → coenzyme A + triglyceride (1-16:0, 2-16:1, 3-18:1)  (lipid particle)
   Evidence: PMID 22345606

265. TAG lipase (1-16:0, 2-16:1, 3-18:1), lipid particle, EC 3.1.1.-, 3.1.1.3
   triglyceride (1-16:0, 2-16:1, 3-18:1) + H2O → H+ + oleate + diglyceride (1-16:0, 2-16:1)  (lipid particle)
   Genes: AYR1 [YIL124W] or TGL1 [YKL140W] or LDH1 [YBR204C] or LIH1 [YJR107W] or TGL3 [YMR313C] or TGL4 [YKR089C] or TGL5 [YOR081C]
   Evidence: PMID 22345606

266. DAG lipase (1-16:0, 2-16:1), lipid particle, EC 3.1.1.3
   diglyceride (1-16:0, 2-16:1) + H2O → H+ + palmitoleate + 1-monoglyceride (16:0)  (lipid particle)
   Evidence: PMID 22345606

267. MAG lipase (1-16:0), lipid particle, EC 3.1.1.23
   H2O + 1-monoglyceride (16:0) → H+ + palmitate + glycerol  (lipid particle)
   Evidence: PMID 22345606

268. diacylglycerol acyltransferase (1-16:0, 2-18:1, 3-16:0), lipid particle, EC 2.3.1.20, 2.3.1.22
   palmitoyl-CoA + diglyceride (1-16:0, 2-18:1) → coenzyme A + triglyceride (1-16:0, 2-18:1, 3-16:0)  (lipid particle)
   Evidence: PMID 22345606

269. TAG lipase (1-16:0, 2-18:1, 3-16:0), lipid particle, EC 3.1.1.-, 3.1.1.3
   triglyceride (1-16:0, 2-18:1, 3-16:0) + H2O → H+ + palmitate + diglyceride (1-16:0, 2-18:1)  (lipid particle)
   Genes: AYR1 [YIL124W] or TGL1 [YKL140W] or LDH1 [YBR204C] or LIH1 [YJR107W] or TGL3 [YMR313C] or TGL4 [YKR089C] or TGL5 [YOR081C]
   Evidence: PMID 22345606

270. diacylglycerol acyltransferase (1-16:0, 2-18:1, 3-16:1), lipid particle, EC 2.3.1.20, 2.3.1.22
   palmitoleoyl-CoA(4-) + diglyceride (1-16:0, 2-18:1) → coenzyme A + triglyceride (1-16:0, 2-18:1, 3-16:1)  (lipid particle)
   Evidence: PMID 22345606

271. TAG lipase (1-16:0, 2-18:1, 3-16:1), lipid particle, EC 3.1.1.-, 3.1.1.3
   triglyceride (1-16:0, 2-18:1, 3-16:1) + H2O → H+ + palmitoleate + diglyceride (1-16:0, 2-18:1)  (lipid particle)
   Genes: AYR1 [YIL124W] or TGL1 [YKL140W] or LDH1 [YBR204C] or LIH1 [YJR107W] or TGL3 [YMR313C] or TGL4 [YKR089C] or TGL5 [YOR081C]
   Evidence: PMID 22345606

272. diacylglycerol acyltransferase (1-16:0, 2-18:1, 3-18:0), lipid particle, EC 2.3.1.20, 2.3.1.22
   stearoyl-CoA + diglyceride (1-16:0, 2-18:1) → coenzyme A + triglyceride (1-16:0, 2-18:1, 3-18:0)  (lipid particle)
   Evidence: PMID 22345606

273. TAG lipase (1-16:0, 2-18:1, 3-18:0), lipid particle, EC 3.1.1.-, 3.1.1.3
   triglyceride (1-16:0, 2-18:1, 3-18:0) + H2O → H+ + stearate + diglyceride (1-16:0, 2-18:1)  (lipid particle)
   Genes: AYR1 [YIL124W] or TGL1 [YKL140W] or LDH1 [YBR204C] or LIH1 [YJR107W] or TGL3 [YMR313C] or TGL4 [YKR089C] or TGL5 [YOR081C]
   Evidence: PMID 22345606

274. diacylglycerol acyltransferase (1-16:0, 2-18:1, 3-18:1), lipid particle, EC 2.3.1.20, 2.3.1.22
   oleoyl-CoA + diglyceride (1-16:0, 2-18:1) → coenzyme A + triglyceride (1-16:0, 2-18:1, 3-18:1)  (lipid particle)
   Evidence: PMID 22345606

275. TAG lipase (1-16:0, 2-18:1, 3-18:1), lipid particle, EC 3.1.1.-, 3.1.1.3
   triglyceride (1-16:0, 2-18:1, 3-18:1) + H2O → H+ + oleate + diglyceride (1-16:0, 2-18:1)  (lipid particle)
   Genes: AYR1 [YIL124W] or TGL1 [YKL140W] or LDH1 [YBR204C] or LIH1 [YJR107W] or TGL3 [YMR313C] or TGL4 [YKR089C] or TGL5 [YOR081C]
   Evidence: PMID 22345606

276. DAG lipase (1-16:0, 2-18:1), lipid particle, EC 3.1.1.3
   diglyceride (1-16:0, 2-18:1) + H2O → H+ + oleate + 1-monoglyceride (16:0)  (lipid particle)
   Evidence: PMID 22345606

277. diacylglycerol acyltransferase (1-16:1, 2-16:1, 3-16:0), lipid particle, EC 2.3.1.20, 2.3.1.22
   palmitoyl-CoA + diglyceride (1-16:1, 2-16:1) → coenzyme A + triglyceride (1-16:1, 2-16:1, 3-16:0)  (lipid particle)
   Evidence: PMID 22345606

278. TAG lipase (1-16:1, 2-16:1, 3-16:0), lipid particle, EC 3.1.1.-, 3.1.1.3
   triglyceride (1-16:1, 2-16:1, 3-16:0) + H2O → H+ + palmitate + diglyceride (1-16:1, 2-16:1)  (lipid particle)
   Genes: AYR1 [YIL124W] or TGL1 [YKL140W] or LDH1 [YBR204C] or LIH1 [YJR107W] or TGL3 [YMR313C] or TGL4 [YKR089C] or TGL5 [YOR081C]
   Evidence: PMID 22345606

279. diacylglycerol acyltransferase (1-16:1, 2-16:1, 3-16:1), lipid particle, EC 2.3.1.20, 2.3.1.22
   palmitoleoyl-CoA(4-) + diglyceride (1-16:1, 2-16:1) → coenzyme A + triglyceride (1-16:1, 2-16:1, 3-16:1)  (lipid particle)
   Evidence: PMID 22345606

280. TAG lipase (1-16:1, 2-16:1, 3-16:1), lipid particle, EC 3.1.1.-, 3.1.1.3
   triglyceride (1-16:1, 2-16:1, 3-16:1) + H2O → H+ + palmitoleate + diglyceride (1-16:1, 2-16:1)  (lipid particle)
   Genes: AYR1 [YIL124W] or TGL1 [YKL140W] or LDH1 [YBR204C] or LIH1 [YJR107W] or TGL3 [YMR313C] or TGL4 [YKR089C] or TGL5 [YOR081C]
   Evidence: PMID 22345606

281. diacylglycerol acyltransferase (1-16:1, 2-16:1, 3-18:0), lipid particle, EC 2.3.1.20, 2.3.1.22
   stearoyl-CoA + diglyceride (1-16:1, 2-16:1) → coenzyme A + triglyceride (1-16:1, 2-16:1, 3-18:0)  (lipid particle)
   Evidence: PMID 22345606

282. TAG lipase (1-16:1, 2-16:1, 3-18:0), lipid particle, EC 3.1.1.-, 3.1.1.3
   triglyceride (1-16:1, 2-16:1, 3-18:0) + H2O → H+ + stearate + diglyceride (1-16:1, 2-16:1)  (lipid particle)
   Genes: AYR1 [YIL124W] or TGL1 [YKL140W] or LDH1 [YBR204C] or LIH1 [YJR107W] or TGL3 [YMR313C] or TGL4 [YKR089C] or TGL5 [YOR081C]
   Evidence: PMID 22345606

283. diacylglycerol acyltransferase (1-16:1, 2-16:1, 3-18:1), lipid particle, EC 2.3.1.20, 2.3.1.22
   oleoyl-CoA + diglyceride (1-16:1, 2-16:1) → coenzyme A + triglyceride (1-16:1, 2-16:1, 3-18:1)  (lipid particle)
   Evidence: PMID 22345606

284. TAG lipase (1-16:1, 2-16:1, 3-18:1), lipid particle, EC 3.1.1.-, 3.1.1.3
   triglyceride (1-16:1, 2-16:1, 3-18:1) + H2O → H+ + oleate + diglyceride (1-16:1, 2-16:1)  (lipid particle)
   Genes: AYR1 [YIL124W] or TGL1 [YKL140W] or LDH1 [YBR204C] or LIH1 [YJR107W] or TGL3 [YMR313C] or TGL4 [YKR089C] or TGL5 [YOR081C]
   Evidence: PMID 22345606

285. DAG lipase (1-16:1, 2-16:1), lipid particle, EC 3.1.1.3
   diglyceride (1-16:1, 2-16:1) + H2O → H+ + palmitoleate + 1-monoglyceride (16:1)  (lipid particle)
   Genes: TGL3 [YMR313C]
   Evidence: PMID 22345606

286. MAG lipase (1-16:1), lipid particle, EC 3.1.1.23
   H2O + 1-monoglyceride (16:1) → H+ + palmitoleate + glycerol  (lipid particle)
   Genes: MGL2 [YMR210W] or YJU3 [YKL094W]
   Evidence: PMID 22345606

287. diacylglycerol acyltransferase (1-16:1, 2-18:1, 3-16:0), lipid particle, EC 2.3.1.20, 2.3.1.22
   palmitoyl-CoA + diglyceride (1-16:1, 2-18:1) → coenzyme A + triglyceride (1-16:1, 2-18:1, 3-16:0)  (lipid particle)
   Evidence: PMID 22345606

288. TAG lipase (1-16:1, 2-18:1, 3-16:0), lipid particle, EC 3.1.1.-, 3.1.1.3
   triglyceride (1-16:1, 2-18:1, 3-16:0) + H2O → H+ + palmitate + diglyceride (1-16:1, 2-18:1)  (lipid particle)
   Genes: AYR1 [YIL124W] or TGL1 [YKL140W] or LDH1 [YBR204C] or LIH1 [YJR107W] or TGL3 [YMR313C] or TGL4 [YKR089C] or TGL5 [YOR081C]
   Evidence: PMID 22345606

289. diacylglycerol acyltransferase (1-16:1, 2-18:1, 3-16:1), lipid particle, EC 2.3.1.20, 2.3.1.22
   palmitoleoyl-CoA(4-) + diglyceride (1-16:1, 2-18:1) → coenzyme A + triglyceride (1-16:1, 2-18:1, 3-16:1)  (lipid particle)
   Evidence: PMID 22345606

290. TAG lipase (1-16:1, 2-18:1, 3-16:1), lipid particle, EC 3.1.1.-, 3.1.1.3
   triglyceride (1-16:1, 2-18:1, 3-16:1) + H2O → H+ + palmitoleate + diglyceride (1-16:1, 2-18:1)  (lipid particle)
   Genes: AYR1 [YIL124W] or TGL1 [YKL140W] or LDH1 [YBR204C] or LIH1 [YJR107W] or TGL3 [YMR313C] or TGL4 [YKR089C] or TGL5 [YOR081C]
   Evidence: PMID 22345606

291. diacylglycerol acyltransferase (1-16:1, 2-18:1, 3-18:0), lipid particle, EC 2.3.1.20, 2.3.1.22
   stearoyl-CoA + diglyceride (1-16:1, 2-18:1) → coenzyme A + triglyceride (1-16:1, 2-18:1, 3-18:0)  (lipid particle)
   Evidence: PMID 22345606

292. TAG lipase (1-16:1, 2-18:1, 3-18:0), lipid particle, EC 3.1.1.-, 3.1.1.3
   triglyceride (1-16:1, 2-18:1, 3-18:0) + H2O → H+ + stearate + diglyceride (1-16:1, 2-18:1)  (lipid particle)
   Genes: AYR1 [YIL124W] or TGL1 [YKL140W] or LDH1 [YBR204C] or LIH1 [YJR107W] or TGL3 [YMR313C] or TGL4 [YKR089C] or TGL5 [YOR081C]
   Evidence: PMID 22345606

293. diacylglycerol acyltransferase (1-16:1, 2-18:1, 3-18:1), lipid particle, EC 2.3.1.20, 2.3.1.22
   oleoyl-CoA + diglyceride (1-16:1, 2-18:1) → coenzyme A + triglyceride (1-16:1, 2-18:1, 3-18:1)  (lipid particle)
   Evidence: PMID 22345606

294. TAG lipase (1-16:1, 2-18:1, 3-18:1), lipid particle, EC 3.1.1.-, 3.1.1.3
   triglyceride (1-16:1, 2-18:1, 3-18:1) + H2O → H+ + oleate + diglyceride (1-16:1, 2-18:1)  (lipid particle)
   Genes: AYR1 [YIL124W] or TGL1 [YKL140W] or LDH1 [YBR204C] or LIH1 [YJR107W] or TGL3 [YMR313C] or TGL4 [YKR089C] or TGL5 [YOR081C]
   Evidence: PMID 22345606

295. DAG lipase (1-16:1, 2-18:1), lipid particle, EC 3.1.1.3
   diglyceride (1-16:1, 2-18:1) + H2O → H+ + oleate + 1-monoglyceride (16:1)  (lipid particle)
   Genes: TGL3 [YMR313C]
   Evidence: PMID 22345606

296. diacylglycerol acyltransferase (1-18:0, 2-16:1, 3-16:0), lipid particle, EC 2.3.1.20, 2.3.1.22
   palmitoyl-CoA + diglyceride (1-18:0, 2-16:1) → coenzyme A + triglyceride (1-18:0, 2-16:1, 3-16:0)  (lipid particle)
   Evidence: PMID 22345606

297. TAG lipase (1-18:0, 2-16:1, 3-16:0), lipid particle, EC 3.1.1.-, 3.1.1.3
   triglyceride (1-18:0, 2-16:1, 3-16:0) + H2O → H+ + palmitate + diglyceride (1-18:0, 2-16:1)  (lipid particle)
   Genes: AYR1 [YIL124W] or TGL1 [YKL140W] or LDH1 [YBR204C] or LIH1 [YJR107W] or TGL3 [YMR313C] or TGL4 [YKR089C] or TGL5 [YOR081C]
   Evidence: PMID 22345606

298. diacylglycerol acyltransferase (1-18:0, 2-16:1, 3-16:1), lipid particle, EC 2.3.1.20, 2.3.1.22
   palmitoleoyl-CoA(4-) + diglyceride (1-18:0, 2-16:1) → coenzyme A + triglyceride (1-18:0, 2-16:1, 3-16:1)  (lipid particle)
   Evidence: PMID 22345606

299. TAG lipase (1-18:0, 2-16:1, 3-16:1), lipid particle, EC 3.1.1.-, 3.1.1.3
   triglyceride (1-18:0, 2-16:1, 3-16:1) + H2O → H+ + palmitoleate + diglyceride (1-18:0, 2-16:1)  (lipid particle)
   Genes: AYR1 [YIL124W] or TGL1 [YKL140W] or LDH1 [YBR204C] or LIH1 [YJR107W] or TGL3 [YMR313C] or TGL4 [YKR089C] or TGL5 [YOR081C]
   Evidence: PMID 22345606

300. diacylglycerol acyltransferase (1-18:0, 2-16:1, 3-18:0), lipid particle, EC 2.3.1.20, 2.3.1.22
   stearoyl-CoA + diglyceride (1-18:0, 2-16:1) → coenzyme A + triglyceride (1-18:0, 2-16:1, 3-18:0)  (lipid particle)
   Evidence: PMID 22345606

301. TAG lipase (1-18:0, 2-16:1, 3-18:0), lipid particle, EC 3.1.1.-, 3.1.1.3
   triglyceride (1-18:0, 2-16:1, 3-18:0) + H2O → H+ + stearate + diglyceride (1-18:0, 2-16:1)  (lipid particle)
   Genes: AYR1 [YIL124W] or TGL1 [YKL140W] or LDH1 [YBR204C] or LIH1 [YJR107W] or TGL3 [YMR313C] or TGL4 [YKR089C] or TGL5 [YOR081C]
   Evidence: PMID 22345606

302. diacylglycerol acyltransferase (1-18:0, 2-16:1, 3-18:1), lipid particle, EC 2.3.1.20, 2.3.1.22
   oleoyl-CoA + diglyceride (1-18:0, 2-16:1) → coenzyme A + triglyceride (1-18:0, 2-16:1, 3-18:1)  (lipid particle)
   Evidence: PMID 22345606

303. TAG lipase (1-18:0, 2-16:1, 3-18:1), lipid particle, EC 3.1.1.-, 3.1.1.3
   triglyceride (1-18:0, 2-16:1, 3-18:1) + H2O → H+ + oleate + diglyceride (1-18:0, 2-16:1)  (lipid particle)
   Genes: AYR1 [YIL124W] or TGL1 [YKL140W] or LDH1 [YBR204C] or LIH1 [YJR107W] or TGL3 [YMR313C] or TGL4 [YKR089C] or TGL5 [YOR081C]
   Evidence: PMID 22345606

304. DAG lipase (1-18:0, 2-16:1), lipid particle, EC 3.1.1.3
   diglyceride (1-18:0, 2-16:1) + H2O → H+ + palmitoleate + 1-monoglyceride (18:0)  (lipid particle)
   Genes: TGL3 [YMR313C]
   Evidence: PMID 22345606

305. MAG lipase (1-18:0), lipid particle, EC 3.1.1.23
   H2O + 1-monoglyceride (18:0) → H+ + stearate + glycerol  (lipid particle)
   Genes: MGL2 [YMR210W] or YJU3 [YKL094W]
   Evidence: PMID 22345606

306. diacylglycerol acyltransferase (1-18:0, 2-18:1, 3-16:0), lipid particle, EC 2.3.1.20, 2.3.1.22
   palmitoyl-CoA + diglyceride (1-18:0, 2-18:1) → coenzyme A + triglyceride (1-18:0, 2-18:1, 3-16:0)  (lipid particle)
   Evidence: PMID 22345606

307. TAG lipase (1-18:0, 2-18:1, 3-16:0), lipid particle, EC 3.1.1.-, 3.1.1.3
   triglyceride (1-18:0, 2-18:1, 3-16:0) + H2O → H+ + palmitate + diglyceride (1-18:0, 2-18:1)  (lipid particle)
   Genes: AYR1 [YIL124W] or TGL1 [YKL140W] or LDH1 [YBR204C] or LIH1 [YJR107W] or TGL3 [YMR313C] or TGL4 [YKR089C] or TGL5 [YOR081C]
   Evidence: PMID 22345606

308. diacylglycerol acyltransferase (1-18:0, 2-18:1, 3-16:1), lipid particle, EC 2.3.1.20, 2.3.1.22
   palmitoleoyl-CoA(4-) + diglyceride (1-18:0, 2-18:1) → coenzyme A + triglyceride (1-18:0, 2-18:1, 3-16:1)  (lipid particle)
   Evidence: PMID 22345606

309. TAG lipase (1-18:0, 2-18:1, 3-16:1), lipid particle, EC 3.1.1.-, 3.1.1.3
   triglyceride (1-18:0, 2-18:1, 3-16:1) + H2O → H+ + palmitoleate + diglyceride (1-18:0, 2-18:1)  (lipid particle)
   Genes: AYR1 [YIL124W] or TGL1 [YKL140W] or LDH1 [YBR204C] or LIH1 [YJR107W] or TGL3 [YMR313C] or TGL4 [YKR089C] or TGL5 [YOR081C]
   Evidence: PMID 22345606

310. diacylglycerol acyltransferase (1-18:0, 2-18:1, 3-18:0), lipid particle, EC 2.3.1.20, 2.3.1.22
   stearoyl-CoA + diglyceride (1-18:0, 2-18:1) → coenzyme A + triglyceride (1-18:0, 2-18:1, 3-18:0)  (lipid particle)
   Evidence: PMID 22345606

311. TAG lipase (1-18:0, 2-18:1, 3-18:0), lipid particle, EC 3.1.1.-, 3.1.1.3
   triglyceride (1-18:0, 2-18:1, 3-18:0) + H2O → H+ + stearate + diglyceride (1-18:0, 2-18:1)  (lipid particle)
   Genes: AYR1 [YIL124W] or TGL1 [YKL140W] or LDH1 [YBR204C] or LIH1 [YJR107W] or TGL3 [YMR313C] or TGL4 [YKR089C] or TGL5 [YOR081C]
   Evidence: PMID 22345606

312. diacylglycerol acyltransferase (1-18:0, 2-18:1, 3-18:1), lipid particle, EC 2.3.1.20, 2.3.1.22
   oleoyl-CoA + diglyceride (1-18:0, 2-18:1) → coenzyme A + triglyceride (1-18:0, 2-18:1, 3-18:1)  (lipid particle)
   Evidence: PMID 22345606

313. TAG lipase (1-18:0, 2-18:1, 3-18:1), lipid particle, EC 3.1.1.-, 3.1.1.3
   triglyceride (1-18:0, 2-18:1, 3-18:1) + H2O → H+ + oleate + diglyceride (1-18:0, 2-18:1)  (lipid particle)
   Genes: AYR1 [YIL124W] or TGL1 [YKL140W] or LDH1 [YBR204C] or LIH1 [YJR107W] or TGL3 [YMR313C] or TGL4 [YKR089C] or TGL5 [YOR081C]
   Evidence: PMID 22345606

314. DAG lipase (1-18:0, 2-18:1), lipid particle, EC 3.1.1.3
   diglyceride (1-18:0, 2-18:1) + H2O → H+ + oleate + 1-monoglyceride (18:0)  (lipid particle)
   Genes: TGL3 [YMR313C]
   Evidence: PMID 22345606

315. diacylglycerol acyltransferase (1-18:1, 2-16:1, 3-16:0), lipid particle, EC 2.3.1.20, 2.3.1.22
   palmitoyl-CoA + diglyceride (1-18:1, 2-16:1) → coenzyme A + triglyceride (1-18:1, 2-16:1, 3-16:0)  (lipid particle)
   Evidence: PMID 22345606

316. TAG lipase (1-18:1, 2-16:1, 3-16:0), lipid particle, EC 3.1.1.-, 3.1.1.3
   triglyceride (1-18:1, 2-16:1, 3-16:0) + H2O → H+ + palmitate + diglyceride (1-18:1, 2-16:1)  (lipid particle)
   Genes: AYR1 [YIL124W] or TGL1 [YKL140W] or LDH1 [YBR204C] or LIH1 [YJR107W] or TGL3 [YMR313C] or TGL4 [YKR089C] or TGL5 [YOR081C]
   Evidence: PMID 22345606

317. diacylglycerol acyltransferase (1-18:1, 2-16:1, 3-16:1), lipid particle, EC 2.3.1.20, 2.3.1.22
   palmitoleoyl-CoA(4-) + diglyceride (1-18:1, 2-16:1) → coenzyme A + triglyceride (1-18:1, 2-16:1, 3-16:1)  (lipid particle)
   Evidence: PMID 22345606

318. TAG lipase (1-18:1, 2-16:1, 3-16:1), lipid particle, EC 3.1.1.-, 3.1.1.3
   triglyceride (1-18:1, 2-16:1, 3-16:1) + H2O → H+ + palmitoleate + diglyceride (1-18:1, 2-16:1)  (lipid particle)
   Genes: AYR1 [YIL124W] or TGL1 [YKL140W] or LDH1 [YBR204C] or LIH1 [YJR107W] or TGL3 [YMR313C] or TGL4 [YKR089C] or TGL5 [YOR081C]
   Evidence: PMID 22345606

319. diacylglycerol acyltransferase (1-18:1, 2-16:1, 3-18:0), lipid particle, EC 2.3.1.20, 2.3.1.22
   stearoyl-CoA + diglyceride (1-18:1, 2-16:1) → coenzyme A + triglyceride (1-18:1, 2-16:1, 3-18:0)  (lipid particle)
   Evidence: PMID 22345606

320. TAG lipase (1-18:1, 2-16:1, 3-18:0), lipid particle, EC 3.1.1.-, 3.1.1.3
   triglyceride (1-18:1, 2-16:1, 3-18:0) + H2O → H+ + stearate + diglyceride (1-18:1, 2-16:1)  (lipid particle)
   Genes: AYR1 [YIL124W] or TGL1 [YKL140W] or LDH1 [YBR204C] or LIH1 [YJR107W] or TGL3 [YMR313C] or TGL4 [YKR089C] or TGL5 [YOR081C]
   Evidence: PMID 22345606

321. diacylglycerol acyltransferase (1-18:1, 2-16:1, 3-18:1), lipid particle, EC 2.3.1.20, 2.3.1.22
   oleoyl-CoA + diglyceride (1-18:1, 2-16:1) → coenzyme A + triglyceride (1-18:1, 2-16:1, 3-18:1)  (lipid particle)
   Evidence: PMID 22345606

322. TAG lipase (1-18:1, 2-16:1, 3-18:1), lipid particle, EC 3.1.1.-, 3.1.1.3
   triglyceride (1-18:1, 2-16:1, 3-18:1) + H2O → H+ + oleate + diglyceride (1-18:1, 2-16:1)  (lipid particle)
   Genes: AYR1 [YIL124W] or TGL1 [YKL140W] or LDH1 [YBR204C] or LIH1 [YJR107W] or TGL3 [YMR313C] or TGL4 [YKR089C] or TGL5 [YOR081C]
   Evidence: PMID 22345606

323. DAG lipase (1-18:1, 2-16:1), lipid particle, EC 3.1.1.3
   diglyceride (1-18:1, 2-16:1) + H2O → H+ + palmitoleate + 1-monoglyceride (18:1)  (lipid particle)
   Genes: TGL3 [YMR313C]
   Evidence: PMID 22345606

324. MAG lipase (1-18:1), lipid particle, EC 3.1.1.23
   H2O + 1-monoglyceride (18:1) → H+ + oleate + glycerol  (lipid particle)
   Genes: MGL2 [YMR210W] or YJU3 [YKL094W]
   Evidence: PMID 22345606

325. diacylglycerol acyltransferase (1-18:1, 2-18:1, 3-16:0), lipid particle, EC 2.3.1.20, 2.3.1.22
   palmitoyl-CoA + diglyceride (1-18:1, 2-18:1) → coenzyme A + triglyceride (1-18:1, 2-18:1, 3-16:0)  (lipid particle)
   Evidence: PMID 22345606

326. TAG lipase (1-18:1, 2-18:1, 3-16:0), lipid particle, EC 3.1.1.-, 3.1.1.3
   triglyceride (1-18:1, 2-18:1, 3-16:0) + H2O → H+ + palmitate + diglyceride (1-18:1, 2-18:1)  (lipid particle)
   Genes: AYR1 [YIL124W] or TGL1 [YKL140W] or LDH1 [YBR204C] or LIH1 [YJR107W] or TGL3 [YMR313C] or TGL4 [YKR089C] or TGL5 [YOR081C]
   Evidence: PMID 22345606

327. diacylglycerol acyltransferase (1-18:1, 2-18:1, 3-16:1), lipid particle, EC 2.3.1.20, 2.3.1.22
   palmitoleoyl-CoA(4-) + diglyceride (1-18:1, 2-18:1) → coenzyme A + triglyceride (1-18:1, 2-18:1, 3-16:1)  (lipid particle)
   Evidence: PMID 22345606

328. TAG lipase (1-18:1, 2-18:1, 3-16:1), lipid particle, EC 3.1.1.-, 3.1.1.3
   triglyceride (1-18:1, 2-18:1, 3-16:1) + H2O → H+ + palmitoleate + diglyceride (1-18:1, 2-18:1)  (lipid particle)
   Genes: AYR1 [YIL124W] or TGL1 [YKL140W] or LDH1 [YBR204C] or LIH1 [YJR107W] or TGL3 [YMR313C] or TGL4 [YKR089C] or TGL5 [YOR081C]
   Evidence: PMID 22345606

329. diacylglycerol acyltransferase (1-18:1, 2-18:1, 3-18:0), lipid particle, EC 2.3.1.20, 2.3.1.22
   stearoyl-CoA + diglyceride (1-18:1, 2-18:1) → coenzyme A + triglyceride (1-18:1, 2-18:1, 3-18:0)  (lipid particle)
   Evidence: PMID 22345606

330. TAG lipase (1-18:1, 2-18:1, 3-18:0), lipid particle, EC 3.1.1.-, 3.1.1.3
   triglyceride (1-18:1, 2-18:1, 3-18:0) + H2O → H+ + stearate + diglyceride (1-18:1, 2-18:1)  (lipid particle)
   Genes: AYR1 [YIL124W] or TGL1 [YKL140W] or LDH1 [YBR204C] or LIH1 [YJR107W] or TGL3 [YMR313C] or TGL4 [YKR089C] or TGL5 [YOR081C]
   Evidence: PMID 22345606

331. diacylglycerol acyltransferase (1-18:1, 2-18:1, 3-18:1), lipid particle, EC 2.3.1.20, 2.3.1.22
   oleoyl-CoA + diglyceride (1-18:1, 2-18:1) → coenzyme A + triglyceride (1-18:1, 2-18:1, 3-18:1)  (lipid particle)
   Evidence: PMID 22345606

332. TAG lipase (1-18:1, 2-18:1, 3-18:1), lipid particle, EC 3.1.1.-, 3.1.1.3
   triglyceride (1-18:1, 2-18:1, 3-18:1) + H2O → H+ + oleate + diglyceride (1-18:1, 2-18:1)  (lipid particle)
   Genes: AYR1 [YIL124W] or TGL1 [YKL140W] or LDH1 [YBR204C] or LIH1 [YJR107W] or TGL3 [YMR313C] or TGL4 [YKR089C] or TGL5 [YOR081C]
   Evidence: PMID 22345606

333. DAG lipase (1-18:1, 2-18:1), lipid particle, EC 3.1.1.3
   diglyceride (1-18:1, 2-18:1) + H2O → H+ + oleate + 1-monoglyceride (18:1)  (lipid particle)
   Genes: TGL3 [YMR313C]
   Evidence: PMID 22345606

334. DGPP phosphatase (1-16:0, 2-16:1), vacuolar membrane, EC 3.1.3.4, 3.1.3.81
   H2O + 1,2-diacylglycerol 3-diphosphate (1-16:0, 2-16:1) → phosphatidate (1-16:0, 2-16:1) + phosphate + 2 H+  (vacuolar membrane)
   Evidence: PMID 22345606
   Note: model.S(1658,1898) curated (PR #222)

335. PA kinase (1-16:0, 2-16:1), vacuolar membrane
   phosphatidate (1-16:0, 2-16:1) + H+ + ATP ⇌ ADP + 1,2-diacylglycerol 3-diphosphate (1-16:0, 2-16:1)  (vacuolar membrane)
   Note: model.S(1658,2942) curated (PR #222)

336. DGPP phosphatase (1-16:1, 2-16:1), vacuolar membrane, EC 3.1.3.4, 3.1.3.81
   H2O + 1,2-diacylglycerol 3-diphosphate (1-16:1, 2-16:1) → phosphate + phosphatidate (1-16:1, 2-16:1) + 2 H+  (vacuolar membrane)
   Evidence: PMID 22345606
   Note: model.S(1658,1899) curated (PR #222)

337. PA kinase (1-16:1, 2-16:1), vacuolar membrane
   phosphatidate (1-16:1, 2-16:1) + H+ + ATP ⇌ ADP + 1,2-diacylglycerol 3-diphosphate (1-16:1, 2-16:1)  (vacuolar membrane)
   Note: model.S(1658,2943) curated (PR #222)

338. DGPP phosphatase (1-18:0, 2-16:1), vacuolar membrane, EC 3.1.3.4, 3.1.3.81
   H2O + 1,2-diacylglycerol 3-diphosphate (1-18:0, 2-16:1) → phosphate + phosphatidate (1-18:0, 2-16:1) + 2 H+  (vacuolar membrane)
   Evidence: PMID 22345606
   Note: model.S(1658,1900) curated (PR #222)

339. PA kinase (1-18:0, 2-16:1), vacuolar membrane
   phosphatidate (1-18:0, 2-16:1) + H+ + ATP ⇌ ADP + 1,2-diacylglycerol 3-diphosphate (1-18:0, 2-16:1)  (vacuolar membrane)
   Note: model.S(1658,2944) curated (PR #222)

340. DGPP phosphatase (1-18:1, 2-16:1), vacuolar membrane, EC 3.1.3.4, 3.1.3.81
   H2O + 1,2-diacylglycerol 3-diphosphate (1-18:1, 2-16:1) → phosphate + phosphatidate (1-18:1, 2-16:1) + 2 H+  (vacuolar membrane)
   Evidence: PMID 22345606
   Note: model.S(1658,1901) curated (PR #222)

341. PA kinase (1-18:1, 2-16:1), vacuolar membrane
   phosphatidate (1-18:1, 2-16:1) + H+ + ATP ⇌ ADP + 1,2-diacylglycerol 3-diphosphate (1-18:1, 2-16:1)  (vacuolar membrane)
   Note: model.S(1658,2945) curated (PR #222)

342. DGPP phosphatase (1-16:0, 2-18:1), vacuolar membrane, EC 3.1.3.4, 3.1.3.81
   H2O + 1,2-diacylglycerol 3-diphosphate (1-16:0, 2-18:1) → phosphate + phosphatidate (1-16:0, 2-18:1) + 2 H+  (vacuolar membrane)
   Evidence: PMID 22345606
   Note: model.S(1658,1902) curated (PR #222)

343. PA kinase (1-16:0, 2-18:1), vacuolar membrane
   phosphatidate (1-16:0, 2-18:1) + H+ + ATP ⇌ ADP + 1,2-diacylglycerol 3-diphosphate (1-16:0, 2-18:1)  (vacuolar membrane)
   Note: model.S(1658,2946) curated (PR #222)

344. DGPP phosphatase (1-16:1, 2-18:1), vacuolar membrane, EC 3.1.3.4, 3.1.3.81
   H2O + 1,2-diacylglycerol 3-diphosphate (1-16:1, 2-18:1) → phosphate + phosphatidate (1-16:1, 2-18:1) + 2 H+  (vacuolar membrane)
   Evidence: PMID 22345606
   Note: model.S(1658,1903) curated (PR #222)

345. PA kinase (1-16:1, 2-18:1), vacuolar membrane
   phosphatidate (1-16:1, 2-18:1) + H+ + ATP ⇌ ADP + 1,2-diacylglycerol 3-diphosphate (1-16:1, 2-18:1)  (vacuolar membrane)
   Note: model.S(1658,2947) curated (PR #222)

346. DGPP phosphatase (1-18:0, 2-18:1), vacuolar membrane, EC 3.1.3.4, 3.1.3.81
   H2O + 1,2-diacylglycerol 3-diphosphate (1-18:0, 2-18:1) → phosphate + phosphatidate (1-18:0, 2-18:1) + 2 H+  (vacuolar membrane)
   Evidence: PMID 22345606
   Note: model.S(1658,1904) curated (PR #222)

347. PA kinase (1-18:0, 2-18:1), vacuolar membrane
   phosphatidate (1-18:0, 2-18:1) + H+ + ATP ⇌ ADP + 1,2-diacylglycerol 3-diphosphate (1-18:0, 2-18:1)  (vacuolar membrane)
   Note: model.S(1658,2948) curated (PR #222)

348. DGPP phosphatase (1-18:1, 2-18:1), vacuolar membrane, EC 3.1.3.4, 3.1.3.81
   H2O + 1,2-diacylglycerol 3-diphosphate (1-18:1, 2-18:1) → phosphate + phosphatidate (1-18:1, 2-18:1) + 2 H+  (vacuolar membrane)
   Evidence: PMID 22345606
   Note: model.S(1658,1905) curated (PR #222)

349. PA kinase (1-18:1, 2-18:1), vacuolar membrane
   phosphatidate (1-18:1, 2-18:1) + H+ + ATP ⇌ ADP + 1,2-diacylglycerol 3-diphosphate (1-18:1, 2-18:1)  (vacuolar membrane)
   Note: model.S(1658,2949) curated (PR #222)

350. DGPP phosphatase (1-16:0, 2-16:1), Golgi membrane, EC 3.1.3.-, 3.1.3.4
   H2O + 1,2-diacylglycerol 3-diphosphate (1-16:0, 2-16:1) → phosphatidate (1-16:0, 2-16:1) + phosphate + 2 H+  (Golgi membrane)
   Evidence: PMID 22345606
   Note: model.S(1640,1906) curated (PR #222)

351. PA kinase (1-16:0, 2-16:1), Golgi membrane
   phosphatidate (1-16:0, 2-16:1) + H+ + ATP ⇌ ADP + 1,2-diacylglycerol 3-diphosphate (1-16:0, 2-16:1)  (Golgi membrane)
   Note: model.S(1640,2934) curated (PR #222)

352. DGPP phosphatase (1-16:1, 2-16:1), Golgi membrane, EC 3.1.3.-, 3.1.3.4
   H2O + 1,2-diacylglycerol 3-diphosphate (1-16:1, 2-16:1) → phosphate + phosphatidate (1-16:1, 2-16:1) + 2 H+  (Golgi membrane)
   Evidence: PMID 22345606
   Note: model.S(1640,1907) curated (PR #222)

353. PA kinase (1-16:1, 2-16:1), Golgi membrane
   phosphatidate (1-16:1, 2-16:1) + H+ + ATP ⇌ ADP + 1,2-diacylglycerol 3-diphosphate (1-16:1, 2-16:1)  (Golgi membrane)
   Note: model.S(1640,2935) curated (PR #222)

354. DGPP phosphatase (1-18:0, 2-16:1), Golgi membrane, EC 3.1.3.-, 3.1.3.4
   H2O + 1,2-diacylglycerol 3-diphosphate (1-18:0, 2-16:1) → phosphate + phosphatidate (1-18:0, 2-16:1) + 2 H+  (Golgi membrane)
   Evidence: PMID 22345606
   Note: model.S(1640,1908) curated (PR #222)

355. PA kinase (1-18:0, 2-16:1), Golgi membrane
   phosphatidate (1-18:0, 2-16:1) + H+ + ATP ⇌ ADP + 1,2-diacylglycerol 3-diphosphate (1-18:0, 2-16:1)  (Golgi membrane)
   Note: model.S(1640,2936) curated (PR #222)

356. DGPP phosphatase (1-18:1, 2-16:1), Golgi membrane, EC 3.1.3.-, 3.1.3.4
   H2O + 1,2-diacylglycerol 3-diphosphate (1-18:1, 2-16:1) → phosphate + phosphatidate (1-18:1, 2-16:1) + 2 H+  (Golgi membrane)
   Evidence: PMID 22345606
   Note: model.S(1640,1909) curated (PR #222)

357. PA kinase (1-18:1, 2-16:1), Golgi membrane
   phosphatidate (1-18:1, 2-16:1) + H+ + ATP ⇌ ADP + 1,2-diacylglycerol 3-diphosphate (1-18:1, 2-16:1)  (Golgi membrane)
   Note: model.S(1640,2937) curated (PR #222)

358. DGPP phosphatase (1-16:0, 2-18:1), Golgi membrane, EC 3.1.3.-, 3.1.3.4
   H2O + 1,2-diacylglycerol 3-diphosphate (1-16:0, 2-18:1) → phosphate + phosphatidate (1-16:0, 2-18:1) + 2 H+  (Golgi membrane)
   Evidence: PMID 22345606
   Note: model.S(1640,1910) curated (PR #222)

359. PA kinase (1-16:0, 2-18:1), Golgi membrane
   phosphatidate (1-16:0, 2-18:1) + H+ + ATP ⇌ ADP + 1,2-diacylglycerol 3-diphosphate (1-16:0, 2-18:1)  (Golgi membrane)
   Note: model.S(1640,2938) curated (PR #222)

360. DGPP phosphatase (1-16:1, 2-18:1), Golgi membrane, EC 3.1.3.-, 3.1.3.4
   H2O + 1,2-diacylglycerol 3-diphosphate (1-16:1, 2-18:1) → phosphate + phosphatidate (1-16:1, 2-18:1) + 2 H+  (Golgi membrane)
   Evidence: PMID 22345606
   Note: model.S(1640,1911) curated (PR #222)

361. PA kinase (1-16:1, 2-18:1), Golgi membrane
   phosphatidate (1-16:1, 2-18:1) + H+ + ATP ⇌ ADP + 1,2-diacylglycerol 3-diphosphate (1-16:1, 2-18:1)  (Golgi membrane)
   Note: model.S(1640,2939) curated (PR #222)

362. DGPP phosphatase (1-18:0, 2-18:1), Golgi membrane, EC 3.1.3.-, 3.1.3.4
   H2O + 1,2-diacylglycerol 3-diphosphate (1-18:0, 2-18:1) → phosphate + phosphatidate (1-18:0, 2-18:1) + 2 H+  (Golgi membrane)
   Evidence: PMID 22345606
   Note: model.S(1640,1912) curated (PR #222)

363. PA kinase (1-18:0, 2-18:1), Golgi membrane
   phosphatidate (1-18:0, 2-18:1) + H+ + ATP ⇌ ADP + 1,2-diacylglycerol 3-diphosphate (1-18:0, 2-18:1)  (Golgi membrane)
   Note: model.S(1640,2940) curated (PR #222)

364. DGPP phosphatase (1-18:1, 2-18:1), Golgi membrane, EC 3.1.3.-, 3.1.3.4
   H2O + 1,2-diacylglycerol 3-diphosphate (1-18:1, 2-18:1) → phosphate + phosphatidate (1-18:1, 2-18:1) + 2 H+  (Golgi membrane)
   Evidence: PMID 22345606
   Note: model.S(1640,1913) curated (PR #222)

365. PA kinase (1-18:1, 2-18:1), Golgi membrane
   phosphatidate (1-18:1, 2-18:1) + H+ + ATP ⇌ ADP + 1,2-diacylglycerol 3-diphosphate (1-18:1, 2-18:1)  (Golgi membrane)
   Note: model.S(1640,2941) curated (PR #222)

Subsystem: Glycerolipid metabolism